AGORA2 Staphylococcus aureus M0192: Starch and sucrose metabolism
Organism: Staphylococcus aureus M0192
5 reactions and 3 genes.

1. beta-fructofuranosidase (FFSD), EC 3.2.1.26
   Water + Sucrose 6-phosphate => D-Fructose + D-Glucose 6-phosphate  (cytosol)

2. Alpha-Glucosidase (MALT), EC 3.2.1.20
   Water + Maltose => 2 D-glucose  (cytosol)
   Genes: SWW_RS10965

3. maltose-6-phosphate hydrolase (MALT6PH), EC 3.2.1.122
   Water + Maltose 6-phosphate => D-Glucose 6-phosphate + D-glucose  (cytosol)

4. maltose O-acetyltransferase (MALTATr), EC 2.3.1.79
   Acetyl-CoA + Maltose <=> Acetyl-maltose + Coenzyme A  (cytosol)
   Genes: SWW_RS16165

5. trehalose-6-phosphate hydrolase (TRE6PH), EC 3.2.1.93
   Water + alpha,alpha-Trehalose 6-phosphate => D-Glucose 6-phosphate + D-glucose  (cytosol)
   Genes: SWW_RS05905